Oxidative Phosphorylation in Escherichia coli O141:H4 (genome 2861806.3)
Subsystem of BiGGr 2861806_3, a genome-scale metabolic model of Escherichia coli O141:H4 (genome 2861806.3). It holds 49 reactions and 94 genes.
The model file names no subsystems; reactions are grouped by the subsystem or pathway that their identifiers have in BiGG, VMH, KEGG or MetaCyc, so a group may be only a fragment of its pathway.

- sn-glycerol 3-phosphate(2-) + ubiquinone-8 → glycerone phosphate(2-) + ubiquinol-8 in the cytosol. glycerol-3-phosphate dehydrogenase (ubiquinone-8), encoded by (KGFGGBIC_01573 and KGFGGBIC_01574 and KGFGGBIC_01575) or KGFGGBIC_00271. Rhea 28751.
- gamma-butyrobetainyl-CoA(3-) + (R)-carnitine ⇌ (R)-carnitinyl-CoA(3-) + 4-(trimethylammonio)butanoate in the cytosol. gamma-butyrobetainyl-CoA: carnitine CoA transferase (EC 2.8.3.21), encoded by KGFGGBIC_04038. Rhea 28418.
- (R)-carnitine + (E)-4-(trimethylammonio)but-2-enoyl-CoA(3-) ⇌ (R)-carnitinyl-CoA(3-) + (E)-4-(trimethylammonio)but-2-enoate in the cytosol. crotonobetainyl-CoA: carnitine CoA transferase (EC 2.8.3.21), encoded by KGFGGBIC_04038. Rhea 28526.
- (R)-carnitinyl-CoA(3-) ⇌ (E)-4-(trimethylammonio)but-2-enoyl-CoA(3-) + water in the cytosol. Carnityl-CoA dehydratse (EC 4.2.1.149), encoded by KGFGGBIC_04040. Rhea 28338.
- (R)-carnitinyl-CoA(3-) ⇌ (S)-carnitinyl-CoA(3-) in the cytosol. carnitine-CoA racemase (EC 5.1.1), encoded by KGFGGBIC_04040. Rhea 30539.
- ATP(4-) + coenzyme A(4-) + (E)-4-(trimethylammonio)but-2-enoate → ADP(3-) + (E)-4-(trimethylammonio)but-2-enoyl-CoA(3-) + hydrogenphosphate in the cytosol. Crotonobetaine-CoA Ligase, encoded by KGFGGBIC_04039.
- ADP(3-) [cytosol] + 4 hydron [periplasm] + hydrogenphosphate [cytosol] ⇌ ATP(4-) [cytosol] + water [cytosol] + 3 hydron [cytosol]. ATP synthase (four protons for one ATP) (periplasm) (EC 3.6.3.14), encoded by (KGFGGBIC_04827 and KGFGGBIC_04819 and KGFGGBIC_04821 and KGFGGBIC_04823 and KGFGGBIC_04822 and KGFGGBIC_04820 and KGFGGBIC_04826 and KGFGGBIC_04824 and KGFGGBIC_04825) or (KGFGGBIC_04819 and KGFGGBIC_04821 and KGFGGBIC_04823 and KGFGGBIC_04822 and KGFGGBIC_04820 and KGFGGBIC_04826 and KGFGGBIC_04824 and KGFGGBIC_04825).
- ATP(4-) + diphosphate(3-) → ADP(3-) + triphosphate(4-) in the cytosol. polyphosphate kinase, encoded by KGFGGBIC_01336. Rhea 29423.
- ATP(4-) + hydrogenphosphate → ADP(3-) + diphosphate(3-) in the cytosol. polyphosphate kinase, encoded by KGFGGBIC_01336. Rhea 29431.
- ATP(4-) + coenzyme A(4-) + (S)-carnitine → ADP(3-) + (S)-carnitinyl-CoA(3-) + hydrogenphosphate in the cytosol. D-Carnitine-CoA Ligase, encoded by KGFGGBIC_04039. Rhea 30543.
- ATP(4-) + coenzyme A(4-) + (R)-carnitine → ADP(3-) + (R)-carnitinyl-CoA(3-) + hydrogenphosphate in the cytosol. Carnitine-CoA Ligase, encoded by KGFGGBIC_04037.
- 2-demethylmenaquinone-8 + hydron + NADH(2-) → 2-demethylmenaquinol-8 + NAD(1-) in the cytosol. NADH dehydrogenase (demethylmenaquinone-8 & 0 protons), encoded by KGFGGBIC_02937 or KGFGGBIC_03039 or KGFGGBIC_04030 or KGFGGBIC_04857. Rhea 30507.
- 2-demethylmenaquinol-8 + hydron + trimethylamine N-oxide → 2-demethylmenaquinone-8 + water + trimethylammonium in the cytosol. Trimethylamine N-oxide reductase (demethylmenaquinol 8), encoded by KGFGGBIC_03149 and KGFGGBIC_03148 and KGFGGBIC_03150. Rhea 30583.
- 2-demethylmenaquinone-8 + sn-glycerol 3-phosphate(2-) → 2-demethylmenaquinol-8 + glycerone phosphate(2-) in the cytosol. glycerol-3-phosphate dehydrogenase (demethylmenaquinone-8) (EC 1.1.99.5), encoded by KGFGGBIC_01573 and KGFGGBIC_01574 and KGFGGBIC_01575.
- 2-demethylmenaquinol-8 + dimethyl sulfoxide → 2-demethylmenaquinone-8 + dimethyl sulfide + water in the cytosol. Dimethyl sulfoxide reductase (Demethylmenaquinol 8), encoded by KGFGGBIC_03149 and KGFGGBIC_03148 and KGFGGBIC_03150. Rhea 30587.
- 2-demethylmenaquinone-8 + hydron + NADPH(4-) → 2-demethylmenaquinol-8 + NADP(3-) in the cytosol. NADPH Quinone Reductase (2-Demethylmenaquinone-8), encoded by KGFGGBIC_00669. Rhea 30511.
- 2-demethylmenaquinol-8 [cytosol] + hydron [periplasm] + trimethylamine N-oxide [periplasm] → 2-demethylmenaquinone-8 [cytosol] + water [periplasm] + trimethylammonium [periplasm]. Trimethylamine N-oxide reductase (demethylmenaquinol 8) (periplasm), encoded by (KGFGGBIC_03046 and KGFGGBIC_03047) or (KGFGGBIC_01981 and KGFGGBIC_01980).
- 2-demethylmenaquinone-8 [cytosol] + dihydrogen [cytosol] + 2 hydron [cytosol] → 2-demethylmenaquinol-8 [cytosol] + 2 hydron [periplasm]. Hydrogenase (Demethylmenaquinone-8: 2 protons) (periplasm) (EC 1.18.99.1), encoded by (KGFGGBIC_03069 and KGFGGBIC_03068 and KGFGGBIC_03070) or (KGFGGBIC_00701 and KGFGGBIC_00698 and KGFGGBIC_00699 and KGFGGBIC_00700).
- 2-demethylmenaquinol-8 [cytosol] + dimethyl sulfoxide [periplasm] → 2-demethylmenaquinone-8 [cytosol] + dimethyl sulfide [periplasm] + water [periplasm]. Dimethyl sulfoxide reductase (Demethylmenaquinol 8) (periplasm), encoded by KGFGGBIC_01981 and KGFGGBIC_01980.
- 2-demethylmenaquinone-8 [cytosol] + 4 hydron [cytosol] + NADH(2-) [cytosol] → 2-demethylmenaquinol-8 [cytosol] + 3 hydron [periplasm] + NAD(1-) [cytosol]. NADH dehydrogenase (demethylmenaquinone-8 & 3 protons) (periplasm) (EC 1.6.5.3), encoded by KGFGGBIC_01535 and KGFGGBIC_01537 and KGFGGBIC_01530 and KGFGGBIC_01532 and KGFGGBIC_01536 and KGFGGBIC_01526 and KGFGGBIC_01538 and KGFGGBIC_01527 and KGFGGBIC_01531 and KGFGGBIC_01533 and KGFGGBIC_01528 and KGFGGBIC_01534 and KGFGGBIC_01529.
- 2 hydron [periplasm] + NADH(2-) [cytosol] + NADP(3-) [cytosol] → 2 hydron [cytosol] + NAD(1-) [cytosol] + NADPH(4-) [cytosol]. NAD(P) transhydrogenase (periplasm) (EC 1.6.1.1), encoded by KGFGGBIC_02311 and KGFGGBIC_02310.
- hydron + menaquinone-8 + NADH(2-) → menaquinol-8 + NAD(1-) in the cytosol. NADH dehydrogenase (menaquinone-8 & 0 protons), encoded by KGFGGBIC_02937 or KGFGGBIC_04857 or KGFGGBIC_04030 or KGFGGBIC_03039. Rhea 29243.
- dimethyl sulfoxide + menaquinol-8 → dimethyl sulfide + water + menaquinone-8 in the cytosol. Dimethyl sulfoxide reductase (Menaquinol 8), encoded by (KGFGGBIC_02324 and KGFGGBIC_02323 and KGFGGBIC_02325 and KGFGGBIC_02326) or (KGFGGBIC_03149 and KGFGGBIC_03148 and KGFGGBIC_03150). Rhea 29203.
- sn-glycerol 3-phosphate(2-) + menaquinone-8 → glycerone phosphate(2-) + menaquinol-8 in the cytosol. glycerol-3-phosphate dehydrogenase (menaquinone-8), encoded by KGFGGBIC_01573 and KGFGGBIC_01574 and KGFGGBIC_01575. Rhea 29223.
- hydron + menaquinol-8 + trimethylamine N-oxide → water + menaquinone-8 + trimethylammonium in the cytosol. Trimethylamine N-oxide reductase (menaquinol 8), encoded by (KGFGGBIC_03149 and KGFGGBIC_03148 and KGFGGBIC_03150) or (KGFGGBIC_02324 and KGFGGBIC_02323 and KGFGGBIC_02325 and KGFGGBIC_02326). Rhea 29279.
- dihydrogen [cytosol] + 2 hydron [cytosol] + menaquinone-8 [cytosol] → 2 hydron [periplasm] + menaquinol-8 [cytosol]. Hydrogenase (menaquinone8: 2 protons) (periplasm), encoded by (KGFGGBIC_03069 and KGFGGBIC_03068 and KGFGGBIC_03070) or (KGFGGBIC_00701 and KGFGGBIC_00698 and KGFGGBIC_00699 and KGFGGBIC_00700).
- hydron [periplasm] + menaquinol-8 [cytosol] + trimethylamine N-oxide [periplasm] → water [periplasm] + menaquinone-8 [cytosol] + trimethylammonium [periplasm]. Trimethylamine N-oxide reductase (menaquinol 8) (periplasm), encoded by (KGFGGBIC_03046 and KGFGGBIC_03047) or (KGFGGBIC_01981 and KGFGGBIC_01980).
- (S)-lactate + menaquinone-8 → menaquinol-8 + pyruvate in the cytosol. L-Lactate dehydrogenase (menaquinone) (EC 1.1.2.3), encoded by (KGFGGBIC_03779 and KGFGGBIC_03777 and KGFGGBIC_03778) or KGFGGBIC_00084.
- dimethyl sulfoxide [periplasm] + menaquinol-8 [cytosol] → dimethyl sulfide [periplasm] + water [periplasm] + menaquinone-8 [cytosol]. Dimethyl sulfoxide reductase (Menaquinol 8) (periplasm), encoded by KGFGGBIC_01981 and KGFGGBIC_01980.
- hydron + menaquinone-8 + NADPH(4-) → menaquinol-8 + NADP(3-) in the cytosol. NADPH Quinone Reductase (Menaquinone-8), encoded by KGFGGBIC_00669. Rhea 29115.
- 2 hydron [cytosol] + menaquinol-8 [cytosol] + 0.5 dioxygen [cytosol] → water [cytosol] + 2 hydron [periplasm] + menaquinone-8 [cytosol]. cytochrome oxidase bd (menaquinol-8: 2 protons) (periplasm), encoded by KGFGGBIC_03064 and KGFGGBIC_03063.
- 4 hydron [cytosol] + menaquinone-8 [cytosol] + NADH(2-) [cytosol] → 3 hydron [periplasm] + menaquinol-8 [cytosol] + NAD(1-) [cytosol]. NADH dehydrogenase (menaquinone-8 & 3 protons) (periplasm) (EC 1.6.5.3), encoded by KGFGGBIC_01535 and KGFGGBIC_01537 and KGFGGBIC_01530 and KGFGGBIC_01532 and KGFGGBIC_01536 and KGFGGBIC_01526 and KGFGGBIC_01538 and KGFGGBIC_01527 and KGFGGBIC_01531 and KGFGGBIC_01533 and KGFGGBIC_01528 and KGFGGBIC_01534 and KGFGGBIC_01529.
- menaquinol-8 + 2 dioxygen → 2 hydron + menaquinone-8 + 2 superoxide in the cytosol. quinol monooxygenase (menaquinol 8), encoded by KGFGGBIC_00668. Rhea 29183.
- 5 hydron + 3 NADH(2-) + nitrite → 2 water + 3 NAD(1-) + ammonium in the cytosol. nitrite Reductase (NADH) (EC 1.7.1.15, 1.7.1.4), encoded by KGFGGBIC_00330 and KGFGGBIC_00331.
- NAD(1-) + NADPH(4-) → NADH(2-) + NADP(3-) in the cytosol. NAD transhydrogenase (EC 1.6.1.1, 1.6.1.2, 1.6.1.3), encoded by KGFGGBIC_04603. Rhea 11692.
- hydron + NADH(2-) + ubiquinone-8 → NAD(1-) + ubiquinol-8 in the cytosol. NADH dehydrogenase (ubiquinone-8 ), encoded by KGFGGBIC_02937 or KGFGGBIC_04030 or KGFGGBIC_04857 or KGFGGBIC_03039. Rhea 29107.
- 4 hydron [cytosol] + NADH(2-) [cytosol] + ubiquinone-8 [cytosol] → 3 hydron [periplasm] + NAD(1-) [cytosol] + ubiquinol-8 [cytosol]. NADH dehydrogenase (ubiquinone-8 & 3 protons) (periplasm) (EC 1.6.5.3), encoded by KGFGGBIC_00829.
- 2 hydron [cytosol] + 0.5 dioxygen [cytosol] + ubiquinol-8 [cytosol] → water [cytosol] + 2 hydron [periplasm] + ubiquinone-8 [cytosol]. cytochrome oxidase bd (ubiquinol-8: 2 protons) (periplasm), encoded by (KGFGGBIC_03064 and KGFGGBIC_03063) or (KGFGGBIC_03353 and KGFGGBIC_03354 and KGFGGBIC_03352).
- hydron + NADPH(4-) + ubiquinone-8 → NADP(3-) + ubiquinol-8 in the cytosol. NADPH Quinone Reductase (Ubiquinone-8), encoded by KGFGGBIC_00669. Rhea 29111.
- dihydrogen [cytosol] + 2 hydron [cytosol] + ubiquinone-8 [cytosol] → 2 hydron [periplasm] + ubiquinol-8 [cytosol]. hydrogenase (ubiquinone-8: 2 protons) (periplasm), encoded by (KGFGGBIC_03069 and KGFGGBIC_03068 and KGFGGBIC_03070) or (KGFGGBIC_00701 and KGFGGBIC_00698 and KGFGGBIC_00699 and KGFGGBIC_00700) or (KGFGGBIC_01002 and KGFGGBIC_01001 and KGFGGBIC_01000 and KGFGGBIC_01004 and KGFGGBIC_01003 and KGFGGBIC_01005).
- 4 hydron [cytosol] + 0.5 dioxygen [cytosol] + ubiquinol-8 [cytosol] → water [cytosol] + 4 hydron [periplasm] + ubiquinone-8 [cytosol]. cytochrome oxidase bo3 (ubiquinol-8: 4 protons) (periplasm), encoded by KGFGGBIC_03662 and KGFGGBIC_03663 and KGFGGBIC_03665 and KGFGGBIC_03664.
- formate [periplasm] + 2 hydron [cytosol] + ubiquinone-8 [cytosol] → carbon dioxide [periplasm] + hydron [periplasm] + ubiquinol-8 [cytosol]. formate dehydrogenase (quinone-8) (periplasm), encoded by (KGFGGBIC_04671 and KGFGGBIC_04669 and KGFGGBIC_04672) or (KGFGGBIC_02441 and KGFGGBIC_02438 and KGFGGBIC_02439).
- formate [periplasm] + 2 hydron [cytosol] + menaquinone-8 [cytosol] → carbon dioxide [periplasm] + hydron [periplasm] + menaquinol-8 [cytosol]. Formate Dehydrogenase (menaquinone-8) (periplasm), encoded by (KGFGGBIC_02441 and KGFGGBIC_02438 and KGFGGBIC_02439) or (KGFGGBIC_04671 and KGFGGBIC_04669 and KGFGGBIC_04672).
- water + pyruvate + ubiquinone-8 → acetate + carbon dioxide + ubiquinol-8 in the cytosol. pyruvate oxidase, encoded by KGFGGBIC_03173.
- D-glucopyranose [periplasm] + water [periplasm] + ubiquinone-8 [cytosol] → D-gluconate [periplasm] + hydron [periplasm] + ubiquinol-8 [cytosol]. Glucose dehydrogenase (ubiquinone-8 as acceptor) (periplasm), encoded by KGFGGBIC_03955 or KGFGGBIC_03207.
- (S)-lactate + ubiquinone-8 → pyruvate + ubiquinol-8 in the cytosol. L-Lactate dehydrogenase (ubiquinone) (EC 1.1.2.3), encoded by (KGFGGBIC_03777 and KGFGGBIC_03779 and KGFGGBIC_03778) or KGFGGBIC_00084.
- (R)-lactate + ubiquinone-8 → pyruvate + ubiquinol-8 in the cytosol. D-lactate dehydrogenase, encoded by KGFGGBIC_01681. Rhea 29079.
- 2 dioxygen + ubiquinol-8 → 2 hydron + 2 superoxide + ubiquinone-8 in the cytosol. quinol monooxygenase (Ubiquinol-8), encoded by KGFGGBIC_00668. Rhea 29175.
- ubiquinone-8 + succinate(2-) → fumarate(2-) + ubiquinol-8 in the cytosol. succinate dehydrogenase (irreversible), encoded by KGFGGBIC_03365 and KGFGGBIC_03364 and KGFGGBIC_03363 and KGFGGBIC_03362. Rhea 29187.

Genes: KGFGGBIC_01573, KGFGGBIC_01574, KGFGGBIC_01575, KGFGGBIC_00271, KGFGGBIC_03173, KGFGGBIC_02937, KGFGGBIC_03039, KGFGGBIC_04030, KGFGGBIC_04857, KGFGGBIC_02324, KGFGGBIC_02323, KGFGGBIC_02325, KGFGGBIC_02326, KGFGGBIC_03149, KGFGGBIC_03148, KGFGGBIC_03150, KGFGGBIC_04038, KGFGGBIC_04040, KGFGGBIC_04603, KGFGGBIC_00330, KGFGGBIC_00331, KGFGGBIC_02311, KGFGGBIC_02310, KGFGGBIC_03046, KGFGGBIC_03047, KGFGGBIC_01981, KGFGGBIC_01980, KGFGGBIC_04827, KGFGGBIC_04819, KGFGGBIC_04821, KGFGGBIC_04823, KGFGGBIC_04822, KGFGGBIC_04820, KGFGGBIC_04826, KGFGGBIC_04824, KGFGGBIC_04825, KGFGGBIC_03955, KGFGGBIC_03207, KGFGGBIC_03069, KGFGGBIC_03068, KGFGGBIC_03070, KGFGGBIC_00701, KGFGGBIC_00698, KGFGGBIC_00699, KGFGGBIC_00700, KGFGGBIC_03064, KGFGGBIC_03063, KGFGGBIC_03353, KGFGGBIC_03354, KGFGGBIC_03352, KGFGGBIC_03779, KGFGGBIC_03777, KGFGGBIC_03778, KGFGGBIC_00084, KGFGGBIC_00669, KGFGGBIC_01336, KGFGGBIC_01681, KGFGGBIC_00668, KGFGGBIC_01002, KGFGGBIC_01001, KGFGGBIC_01000, KGFGGBIC_01004, KGFGGBIC_01003, KGFGGBIC_01005, KGFGGBIC_03662, KGFGGBIC_03663, KGFGGBIC_03665, KGFGGBIC_03664, KGFGGBIC_03365, KGFGGBIC_03364, KGFGGBIC_03363, KGFGGBIC_03362, KGFGGBIC_00829, KGFGGBIC_01535, KGFGGBIC_01537, KGFGGBIC_01530, KGFGGBIC_01532, KGFGGBIC_01536, KGFGGBIC_01526, KGFGGBIC_01538, KGFGGBIC_01527, KGFGGBIC_01531, KGFGGBIC_01533, KGFGGBIC_01528, KGFGGBIC_01534, KGFGGBIC_01529, KGFGGBIC_04039, KGFGGBIC_04037, KGFGGBIC_04671, KGFGGBIC_04669, KGFGGBIC_04672, KGFGGBIC_02441, KGFGGBIC_02438, KGFGGBIC_02439